Lactobacillus sp. UMNPBX18 (Tjmoutinho/Lactobacillus): Glutathione metabolism
Organism: Lactobacillus sp. UMNPBX18
4 reactions and 5 genes.
The model file names no subsystems; reactions are grouped by the subsystem or pathway that their identifiers have in BiGG, VMH, KEGG or MetaCyc, so a group may be only a fragment of its pathway.

- H2O + Cys-Gly <-> Glycine + L-Cysteine in the cytosol. L-cysteinylglycine dipeptidase (EC 3.4.11.1, 3.4.11.2, 3.4.11.23), encoded by 2042029_._3_._peg_._1304 or 2042029_._3_._peg_._764.
- ATP + L-Glutamate + L-Cysteine -> ADP + Phosphate + H+ + gamma-Glutamylcysteine in the cytosol. L-Glutamate:L-cysteine gamma-ligase (ADP-forming) (EC 6.3.2.2), encoded by 2042029_._3_._peg_._2054 or 2042029_._3_._peg_._288.
- L-Glutamate + Cys-Gly -> H2O + GSH in the cytosol. glutathione gamma-glutamylaminopeptidase (EC 2.3.2.2, 3.4.19.13), no gene assigned.
- 2 GSH + H2S2O3 <-> H+ + Sulfite + Oxidized glutathione + H2S in the cytosol. Thiosulfate:thiol sulfurtransferase (EC 2.8.1.3), encoded by 2042029_._3_._peg_._1939.

Genes: 2042029_._3_._peg_._2054, 2042029_._3_._peg_._288, 2042029_._3_._peg_._1304, 2042029_._3_._peg_._764, 2042029_._3_._peg_._1939